Lysine biosynthesis in Streptococcus pneumoniae (strain 670-6B)
Subsystem of Path2Models BMID000000140300, a genome-scale metabolic model of Streptococcus pneumoniae (strain 670-6B). It holds 18 reactions and 22 genes.
The model assigns no subsystems; reactions are grouped by the KEGG pathway of their KEGG reaction, so a group may be only a fragment of its pathway. Arrows are two-way because the pipeline did not curate directions.

1. ATP:L-aspartate 4-phosphotransferase, EC 2.7.2.4
   ATP + L-aspartate(1-) <-> 4-phosphonato-L-aspartic acid(2-) + ADP  (intracellular)
   Genes: SP670_0487 or MetaCyc_GHX7_487_MONOMER

2. L-Aspartate-4-semialdehyde:NADP+ oxidoreductase (phosphorylating), EC 1.2.1.11
   H(+) + 4-phosphonato-L-aspartic acid(2-) + NADPH <-> L-aspartate 4-semialdehyde + NADP(+) + phosphate  (intracellular)
   Genes: SP670_1306 or MetaCyc_GHX7_1301_MONOMER

3. L-Homoserine:NAD+ oxidoreductase, EC 1.1.1.3
   H(+) + NADH(2-) + L-aspartate 4-semialdehyde <-> L-homoserine zwitterion + NAD(+)  (intracellular)
   Genes: SP670_0935

4. L-homoserine:NADP+ oxidoreductase, EC 1.1.1.3
   H(+) + L-aspartate 4-semialdehyde + NADPH <-> L-homoserine zwitterion + NADP(+)  (intracellular)
   Genes: SP670_0935 or MetaCyc_GHX7_931_MONOMER

5. 2,3,4,5-Tetrahydrodipicolinate:NADP+ oxidoreductase, EC 1.3.1.26
   H(+) + NADPH + (S)-2,3-dihydrodipicolinate <-> (S)-2,3,4,5-tetrahydrodipicolinate(2-) + NADP(+)  (intracellular)
   Genes: SP670_1642

6. 2,3,4,5-Tetrahydrodipicolinate:NAD+ oxidoreductase, EC 1.3.1.26
   H(+) + NADH(2-) + (S)-2,3-dihydrodipicolinate <-> (S)-2,3,4,5-tetrahydrodipicolinate(2-) + NAD(+)  (intracellular)
   Genes: SP670_1642

7. N6-(L-1,3-Dicarboxypropyl)-L-lysine:NAD+ oxidoreductase (L-lysine-forming), EC 1.5.1.7
   H2O + L-saccharopine + NAD(+) <-> H(+) + NADH(2-) + 2-oxoglutarate + L-lysinium(1+)  (intracellular)
   Genes: SP670_1400 or MetaCyc_GHX7_1394_MONOMER

8. R04467, EC 2.6.1.-
   (S)-2-acetamido-6-oxopimelate(2-) + L-glutamate <-> N-acetyl-LL-2,6-diaminopimelate(1-) + 2-oxoglutarate  (intracellular)
   Genes: SP670_0112

9. N-Succinyl-L-2,6-diaminoheptanedioate:2-oxoglutarate amino-transferase, EC 2.6.1.17
   L-2-succinylamino-6-oxoheptanedioate(3-) + L-glutamate <-> N-(3-carboxylatopropionyl)-LL-2,6-diaminopimelate(2-) + 2-oxoglutarate  (intracellular)

10. N-Succinyl-LL-2,6-diaminoheptanedioate amidohydrolase, EC 3.5.1.18
   succinate(2-) + (2S,6S)-2,6-diaminopimelic acid dizwitterion <-> N-(3-carboxylatopropionyl)-LL-2,6-diaminopimelate(2-) + H2O  (intracellular)
   Genes: SP670_0230 or MetaCyc_GHX7_236_MONOMER

11. N6-Acetyl-LL-2,6-diaminoheptanedioate amidohydrolase, EC 3.5.1.47
   acetate + (2S,6S)-2,6-diaminopimelic acid dizwitterion <-> N-acetyl-LL-2,6-diaminopimelate(1-) + H2O  (intracellular)
   Genes: SP670_2235

12. meso-2,6-diaminoheptanedioate carboxy-lyase (L-lysine-forming), EC 4.1.1.20
   H(+) + meso-2,6-diaminopimelic acid dizwitterion <-> CO(2) + L-lysinium(1+)  (intracellular)
   Genes: SP670_2055 or MetaCyc_GHX7_2071_MONOMER

13. Succinyl-CoA:2,3,4,5-tetrahydropyridine-2,6-dicarboxylate N-succinyltransferase, EC 2.3.1.117
   H2O + (S)-2,3,4,5-tetrahydrodipicolinate(2-) + succinyl-CoA(5-) <-> CoA + L-2-succinylamino-6-oxoheptanedioate(3-)  (intracellular)
   Genes: SP670_2236

14. R04336, EC 3.5.99.-
   H(+) + H2O + (S)-2,3,4,5-tetrahydrodipicolinate(2-) <-> (S)-2-amino-6-oxopimelate  (intracellular)

15. L-aspartate-4-semialdehyde hydro-lyase [adding pyruvate and cyclizing; (2S,4S)-4-hydroxy-2,3,4,5-tetrahydrodipicolinate-forming], EC 4.3.3.-, 4.3.3.7
   pyruvate + L-aspartate 4-semialdehyde <-> H(+) + H2O + (4S)-4-hydroxy-2,3,4,5-tetrahydro-(2S)-dipicolinate  (intracellular)
   Genes: SP670_1305 or MetaCyc_GHX7_1300_MONOMER

16. UDP-N-acetylmuramoyl-L-alanyl-D-glutamyl-meso-2,6-diaminoheptanedioate:D-alanyl-D-alanine ligase(ADP-forming), EC 6.3.2.10, 6.3.2.15
   H(+) + UDP-N-acetylmuramoyl-L-alanyl-D-glutamyl-6-carboxy-L-lysyl-D-alanyl-D-alanine + ADP + phosphate <-> UDP-N-acetylmuramoyl-L-alanyl-D-gamma-glutamyl-meso-2,6-diaminoheptanedioate(4-) + ATP + D-alanyl-D-alanine  (intracellular)
   Genes: SP670_1757 or MetaCyc_GHX7_1751_MONOMER

17. UDP-N-acetylmuramoyl-L-alanyl-D-glutamate:(L)-meso-2,6-diaminoheptanedioate gamma-ligase (ADP-forming), EC 6.3.2.13
   H(+) + UDP-N-acetylmuramoyl-L-alanyl-D-gamma-glutamyl-meso-2,6-diaminoheptanedioate(4-) + ADP + phosphate <-> ATP + meso-2,6-diaminopimelic acid dizwitterion + UDP-N-acetylmuramoyl-L-alanyl-D-glutamate(4-)  (intracellular)
   Genes: SP670_1672 or MetaCyc_GHX7_1608_MONOMER

18. LL-2,6-Diaminoheptanedioate 2-epimerase, EC 5.1.1.7
   (2S,6S)-2,6-diaminopimelic acid dizwitterion <-> meso-2,6-diaminopimelic acid dizwitterion  (intracellular)